Tetrahydrobiopterin metabolism in Helicobacter pylori J99
Subsystem of AGORA2 Helicobacter pylori J99, a genome-scale metabolic model of Helicobacter pylori J99, version 2.01. It holds 3 reactions and 2 genes.
Reactions are grouped by the subsystem they have in other AGORA2 strains.

reaction | equation | compartment | EC | gene rule | PMID
DHPR: 6, 7-Dihydropteridine Reductase | 6,7-dihydrobiopterin + H+ + NADH => NAD+ + 5,6,7,8-tetrahydrobiopterin | cytoplasm | 1.5.1.34 | YH61_RS00290 | -
GTPCI: GTP Cyclohydrolase I | GTP + H2O => 7,8-dihydroneopterin 3-triphosphate(4-) + Formate + H+ | cytoplasm | 3.5.4.16 | 85963.7.942_1.peg | -
r0398: NADPH:6, 7-Dihydropteridine Oxidoreductase Ec:1.5.1.34 | 6,7-dihydrobiopterin + H+ + NADPH => NADP+ + 5,6,7,8-tetrahydrobiopterin | cytoplasm | - | YH61_RS00290 | -

Genes: YH61_RS00290, 85963.7.942_1.peg